One subsystem of AGORA2 Clostridioides difficile CIP 107932, a genome-scale metabolic model of Clostridioides difficile CIP 107932, version 2.01: 14 reactions and 35 genes.

- 3,4-Dihydroxymandelaldehyde + H+ + NADH <-> 3,4-Dihydroxyphenylethyleneglycol + NAD+ in the cytosol. 3, 4-Dihydroxyphenylethyleneglycol:NAD+ Oxidoreductase (EC 1.1.1.1), encoded by WP_009888114.1 or WP_003440005.1 or EAA_RS0215355 or EAA_RS0211680 or EAA_RS0214625 or EAA_RS0201980 or WP_009893327.1 or EAA_RS0214835.
- 4-hydroxyphenylacetate -> CO2 + p-Cresol in the cytosol. 4-hydroxyphenylacetate decarboxylase (EC 4.1.1.83), encoded by 499176.4.3431_39.peg or 499176.4.3432_40.peg.
- S-Adenosyl-L-methionine + NADPH + L-tyrosine <-> 5-Deoxyadenosine + H+ + Iminoglycine + L-methionine + NADP+ + p-Cresol in the cytosol. 2-iminoacetate synthase, encoded by 499176.4.1296.peg.
- 2,4-Dihydroxyhept-2-enedioate -> Pyruvate + Succinic semialdehyde in the cytosol. 2,4-dihydroxyhept-2-ene-1,7-dioic acid aldolase (EC 4.1.2.52), encoded by WP_009889976.1.
- L-Arogenate + NAD+ <-> CO2 + NADH + L-tyrosine in the cytosol. Arogenate dehydrogenase (NAD+) (EC 1.3.1.43), encoded by 499176.4.1435_24.peg.
- 2-Oxoglutarate + L-tyrosine <-> 3-(4-hydroxyphenyl)pyruvate + L-glutamate in the cytosol. Tyrosine Transaminase (EC 2.6.1.1, 2.6.1.5, 2.6.1.57, 2.6.1.9), encoded by 499176.4.1063_20.peg or 499176.4.1929_21_16.peg or 499176.4.1929_21_16.peg or 499176.4.2048_21.peg or 499176.4.2049_21.peg or 499176.4.2066_17.peg or 499176.4.2459_21_16.peg or 499176.4.2459_21_16.peg.
- 3-(4-hydroxyphenyl)pyruvate + CoA + Oxidized ferredoxin + H+ <-> CO2 + Reduced ferredoxin + 4-Hydroxyphenylacetyl-CoA in the cytosol. indolepyruvate ferredoxin oxidoreductase (hydroxyphenylpyvurate) (EC 1.2.7.8), no gene assigned.
- 4-hydroxyphenylacetate + ATP + CoA <-> AMP + 4-Hydroxyphenylacetyl-CoA + Diphosphate in the cytosol. phenylacetate-CoA ligase (hydroxyphenylacetate) (EC 6.2.1.-), no gene assigned.
- Maleylpyruvate <-> 3-Fumarylpyruvate in the cytosol. 3-Maleylpyruvate cis-trans-isomerase, encoded by WP_009893120.1 or KNZ77_RS06590 [WP_009889131.1].
- NAD+ + Prephenate -> 3-(4-hydroxyphenyl)pyruvate + CO2 + NADH in the cytosol. prephenate dehydrogenase (EC 1.3.1.12), encoded by 499176.4.1435_24.peg.
- NADP+ + Prephenate -> 3-(4-hydroxyphenyl)pyruvate + CO2 + NADPH in the cytosol. PrephenateNADP+ oxidoreductase(decarboxylating) (EC 1.3.1.13), encoded by EAA_RS0209415 or KNZ77_RS09095 [WP_003428643.1].
- ATP + H+ + Protein tyrosine <-> Protein Tyrosine Phosphate + ADP in the cytosol. ATP:[protein]-L-tyrosine O-phosphotransferase (receptor-type), encoded by WP_009904117.1 or WP_009891174.1 or WP_009893884.1 or WP_009899689.1 or WP_032508285.1 or KNZ77_RS00050 [WP_009892343.1] or WP_009893947.1 or KNZ77_RS12020 [WP_009890655.1].
- S-Adenosyl-L-methionine + Tyramine -> N-methyltyraminium + S-Adenosyl-L-homocysteine + H+ in the cytosol. Catechol O-Methyltransferase (EC 2.1.1.6), encoded by EAA_RS0217065.
- 2,5-dihydroxybenzoate + Hydrogen peroxide + H+ <-> Gentisate aldehyde + H2O + O2 in the cytosol. Aldehyde Oxidase Tyrosine Metabolism (EC 1.2.3.1), encoded by WP_009893443.1 or WP_009890192.1 or WP_009890206.1.

Subsystem: Tyrosine metabolism